Organism: Saccharomyces cerevisiae
Category: Metabolite Pathway / Metabolic

Summary:
The biosynthesis of cardiolipin (CL) begins in the endoplasmic reticulum. Glycerone phosphate interacts with an NADPH resulting in the release of NADP and glycerol 3-phosphate. Glycerol 3-phosphate reacts with glycerol-3-phosphate O-acyltransferase resulting in the release of 1-acyl-sn-glycerol 3-phosphate (lysophosphatidic acid or LysoPA). The resulting compound reacts with an acyl-CoA via lysophosphatidate acyltransferase, resulting in the release of a phosphatidic acid (PA or 1,2-diacyl-sn-glycerol 3-phosphate). Phosphatidic acid is transported to the mitochondrial outer membrane. Once in, it gets transported into the mitochondrial inner membrane. The phosphatidic acid reacts with cytidine triphosphate through a phosphatidate cytidyltransferase resulting in the release of a CDP-diacylglycerol (CDP-DG). The resulting compound reacts with a glycerol 3-phosphate through a CDP-diacylglycerol-glycerol-3-phosphate 3-phosphatidyltransferase resulting in the release of cytidine monophosphate and phosphatidylglycerophosphate (PGP). PGP reacts with phosphatidylglycerophosphatase GEP4 resulting in the release of phosphatidylglycerol (PG). PG reacts with a CDP-DG through a cardiolipin synthase resulting in the release of CL and cytidine monophosphate. Cardiolipin remodelling begins with the removal of an acyl chain to form 1-monolysocardiolipin (1-MLCL) via the lipase Cld1p. This is followed by the enzyme Taz1p transferring an acyl chain from a phospholipid (e.g. phosphatidylcholine) to reform cardiolipin.

Steps:
1. Hydrogen Ion + Glycerone phosphate + NADPH => NADP + Glycerol 3-phosphate
2. (2E)-Hexadecenoyl-CoA + Glycerol 3-phosphate => Coenzyme A + 1-palmitoylglycerol 3-phosphate; catalyst: Glycerol-3-phosphate O-acyltransferase (GPT2, SCT1)
3. Palmityl-CoA + 1-palmitoylglycerol 3-phosphate => Coenzyme A + PA(10:0/14:1(11Z)); catalyst: oleoyl-CoA: lysophosphatidate acyltransferase (LOA1, ALE1, TGL4, SLC1, TGL5)
4. Transport: PA(10:0/14:1(11Z)) [Endoplasmic Reticulum] => PA(10:0/14:1(11Z)) [Mitochondrial Outer Membrane]; transporter: ERMES COMPLEX (MMM1, MDM12, MDM10, MDM34)
5. Transport: PA(10:0/14:1(11Z)) [Mitochondrial Outer Membrane] => PA(10:0/14:1(11Z)) [Inner Membrane]; transporter: Ups1/Mdm35p heterodimer (UPS1, MDM35)
6. Cytidine triphosphate + Hydrogen Ion + PA(10:0/14:1(11Z)) => CDP-DG(10:0/14:1(11Z)) + Pyrophosphate; catalyst: Phosphatidate cytidylyltransferase (CDS1, TAM41); EC 2.7.7.41
7. CDP-DG(10:0/14:1(11Z)) + Glycerol 3-phosphate => Cytidine monophosphate + PGP(16:0/16:0) + Hydrogen Ion; catalyst: CDP-diacylglycerol--glycerol-3-phosphate 3-phosphatidyltransferase (PGS1); EC 2.7.8.5
8. Water + PGP(16:0/16:0) => PG(16:0/16:0) + Phosphate; catalyst: Phosphatidylglycerophosphatase GEP4, mitochondrial (GEP4); EC 3.1.3.27
9. PG(16:0/16:0) + CDP-DG(20:1(11Z)/24:1(11Z)) => Cytidine monophosphate + Hydrogen Ion + CL(10:0/14:1(11Z)/20:1(11Z)/24:1(11Z)); catalyst: Cardiolipin synthase (CMP-forming) (CRD1); EC 2.7.8.41
10. CL(10:0/14:1(11Z)/20:1(11Z)/24:1(11Z)) => CL(10:0/14:1(11Z)/20:1(11Z)/24:1(11Z)) (the change is not specified)
11. CL(10:0/14:1(11Z)/20:1(11Z)/24:1(11Z)) => 1-MLCL(0:0/16:0/16:0/16:0); catalyst: lipase Cldp1 (CENPK1137D_3078)
12. 1-MLCL(0:0/16:0/16:0/16:0) => 2-MLCL(16:0/16:0/16:0/0:0)
13. 2-MLCL(16:0/16:0/16:0/0:0) => 2-MLCL(16:0/16:0/16:0/0:0) (the change is not specified)
14. 2-MLCL(16:0/16:0/16:0/0:0) => CL(10:0/14:1(11Z)/20:1(11Z)/24:1(11Z)); catalyst: transacylase Taz1p (CENPK1137D_1833)

Proteins:
Glycerol-3-phosphate O-acyltransferase 2 (GPT2, P36148); Glycerol-3-phosphate O-acyltransferase 1 (SCT1, P32784); acyl-CoA:lyso-phospholipid acyltransferase (ALE1, Q08548); Probable 1-acyl-sn-glycerol-3-phosphate acyltransferase (SLC1, P33333); Lipase 4 (TGL4, P36165); Lysophosphatidic acid:oleoyl-CoA acyltransferase 1 (LOA1, Q06508); Lipase 5 (TGL5, Q12043); CDP-diacylglycerol--glycerol-3-phosphate 3-phosphatidyltransferase (PGS1, P25578); Phosphatidate cytidylyltransferase, mitochondrial (TAM41, P53230); Phosphatidylglycerophosphatase GEP4, mitochondrial (GEP4, P38812); Protein UPS1, mitochondrial (UPS1, Q05776); Mitochondrial distribution and morphology protein 34 (MDM34, P53083); Phosphatidate cytidylyltransferase (CDS1, P38221); Mitochondrial distribution and morphology protein 35 (MDM35, O60200); Maintenance of mitochondrial morphology protein 1 (MMM1, P41800); Mitochondrial distribution and morphology protein 10 (MDM10, P18409); Mitochondrial distribution and morphology protein 12 (MDM12, Q92328); Cardiolipin synthase (CMP-forming) (CRD1, Q07560); lipase Cldp1 (CENPK1137D_3078, N1P9W4); transacylase Taz1p (CENPK1137D_1833, N1NWI7)

Metabolites:
(2E)-Hexadecenoyl-CoA; 1-MLCL(0:0/16:0/16:0/16:0); 1-palmitoylglycerol 3-phosphate; 2-MLCL(16:0/16:0/16:0/0:0); CDP-DG(10:0/14:1(11Z)); CDP-DG(20:1(11Z)/24:1(11Z)); CL(10:0/14:1(11Z)/20:1(11Z)/24:1(11Z)); Coenzyme A; Cytidine monophosphate; Cytidine triphosphate; Glycerol 3-phosphate; Glycerone phosphate; Hydrogen Ion; NADP; NADPH; PA(10:0/14:1(11Z)); PG(16:0/16:0); PGP(16:0/16:0); Palmityl-CoA; Phosphate; Pyrophosphate; Water

References:
PMID 8196651, PMID 7961476, PMID 15210723, PMID 7476212, PMID 8789261, PMID 9169874, PMID 11544256, PMID 8196765, PMID 24374639, PMID 7608137, PMID 1332308, PMID 8972579, PMID 8203164

Pathway: Cardiolipin Biosynthesis CL(10:0/14:1(11Z)/20:1(11Z)/24:1(11Z)) (SMP0003650, PW004448)